# Cardiolipin Biosynthesis CL(14:0/22:5(7Z,10Z,13Z,16Z,19Z)/22:6(4Z,7Z,10Z,13Z,16Z,19Z)/20:3(11Z,14Z,17Z)) (PW223019)

Organism: Homo sapiens
Category: Metabolic

## Summary
Cardiolipin (CL) is an important component of the inner mitochondrial membrane where it constitutes about 20% of the total lipid composition. It is essential for the optimal function of numerous enzymes that are involved in mitochondrial energy metabolism (Wikipedia). Cardiolipin biosynthesis occurs mainly in the mitochondria, but there also exists an alternative synthesis route for CDP-diacylglycerol that takes place in the endoplasmic reticulum. This second route may supplement this pathway. All membrane-localized enzymes are coloured dark green in the image. First, dihydroxyacetone phosphate (or glycerone phosphate) from glycolysis is used by the cytosolic enzyme glycerol-3-phosphate dehydrogenase [NAD(+)] to synthesize sn-glycerol 3-phosphate. Second, the mitochondrial outer membrane enzyme glycerol-3-phosphate acyltransferase esterifies an acyl-group to the sn-1 position of sn-glycerol 3-phosphate to form 1-acyl-sn-glycerol 3-phosphate (lysophosphatidic acid or LPA). Third, the enzyme 1-acyl-sn-glycerol-3-phosphate acyltransferase converts LPA into phosphatidic acid (PA or 1,2-diacyl-sn-glycerol 3-phosphate) by esterifying an acyl-group to the sn-2 position of the glycerol backbone. PA is then transferred to the inner mitochondrial membrane to continue cardiolipin synthesis. Fourth, magnesium-dependent phosphatidate cytidylyltransferase catalyzes the conversion of PA into CDP-diacylglycerol. Fifth, CDP-diacylglycerol--glycerol-3-phosphate 3-phosphatidyltransferase synthesizes phosphatidylglycerophosphate (PGP). Sixth, phosphatidylglycerophosphatase and protein-tyrosine phosphatase dephosphorylates PGP to form phosphatidylglycerol (PG). Last, cardiolipin synthase catalyzes the synthesis of cardiolipin by transferring a phosphatidyl group from a second CDP-diacylglycerol to PG. It requires a divalent metal cation cofactor.

## Reactions among these elements
1. Dihydroxyacetone phosphate + NADH => Glycerol 3-phosphate + NAD; enzyme: Glycerol-3-phosphate dehydrogenase [NAD(+)], cytoplasmic (GPD1)
2. CDP-DG(14:0/18:1(9Z)) + Glycerol 3-phosphate => PGP(14:0/18:1(9Z)) + Cytidine monophosphate; enzyme: CDP-diacylglycerol--glycerol-3-phosphate 3-phosphatidyltransferase, mitochondrial
3. Tetradecanoyl-CoA  + Glycerol 3-phosphate => Coenzyme A + LysoPA(14:0/0:0); enzyme: Glycerol-3-phosphate acyltransferase (GPAM), glycerol-3-phosphate acyltransferase
4. LysoPA(14:0/0:0) + Oleoyl-CoA => Coenzyme A + PA(14:0/18:1(9Z)); enzyme: 1-Acyl-sn-glycerol-3-phosphate acyltransferase epsilon

## Proteins
Glycerol-3-phosphate dehydrogenase [NAD(+)], cytoplasmic (GPD1, P21695); 1-Acyl-sn-glycerol-3-phosphate acyltransferase epsilon (AGPAT5, Q9NUQ2); Phosphatidate cytidylyltransferase 2 (CDS2, O95674); CDP-diacylglycerol--glycerol-3-phosphate 3-phosphatidyltransferase, mitochondrial (PGS1, Q32NB8); Phosphatidylglycerophosphatase and protein-tyrosine phosphatase 1 (PTPMT1, Q8WUK0); Cardiolipin synthase (CRLS1, Q9UJA2); Glycerol-3-phosphate acyltransferase

## Genes in the diagram
GPAM

## Metabolites
CDP-DG(14:0/18:1(9Z)); Coenzyme A; Cytidine monophosphate; Cytidine triphosphate; Dihydroxyacetone phosphate; Glycerol 3-phosphate; Hydrogen Ion; LysoPA(14:0/0:0); NAD; NADH; Oleoyl-CoA; PA(14:0/18:1(9Z)); PG(16:0/16:0); PGP(14:0/18:1(9Z)); Phosphate; Pyrophosphate; Tetradecanoyl-CoA ; Water

## References
PMID 16678169, PMID 21173190, PMID 22409430, PMID 18238778, PMID 16460752